AspWSBS2006 (maureencarey/paradigm): Intracellular demand
Organism: an organism or community that the file does not name
1 reaction.
The model file names no subsystems; reactions are grouped by the subsystem or pathway that their identifiers have in BiGG, VMH, KEGG or MetaCyc, so a group may be only a fragment of its pathway.

Boundary reactions, cytosol, leaves the system: biomass.